KBase model GCF_000192865.1: Porphyrin and chlorophyll metabolism
Organism: Marinomonas mediterranea MMB-1
37 reactions and 26 genes.
The model file names no subsystems; reactions are grouped by the subsystem or pathway that their identifiers have in BiGG, VMH, KEGG or MetaCyc, so a group may be only a fragment of its pathway.

- 4 H+ + UroporphyrinogenI ⇌ 4 CO2 + CoproporphyrinogenI in the cytosol. Uroporphyrinogen I carboxy-lyase (EC 4.1.1.37), encoded by MARME_RS17005.
- S-Adenosyl-L-methionine + Precorrin 2 ⇌ S-Adenosyl-homocysteine + H+ + Precorrin 3A in the cytosol. S-Adenosyl-L-methionine:precorrin-4 C20-methyltransferase (EC 2.1.1.130), encoded by MARME_RS06260.
- S-Adenosyl-L-methionine + Cobalt-precorrin 4 ⇌ S-Adenosyl-homocysteine + H+ + Cobalt-precorrin 5 in the cytosol. cobalt-precorrin-4 methyltransferase (EC 2.1.1.133), encoded by MARME_RS06425.
- S-Adenosyl-L-methionine + Precorrin 4 ⇌ S-Adenosyl-homocysteine + H+ + Precorrin 5 in the cytosol. S-adenosyl-L-methionine:precorrin-4 C11 methyltransferase (EC 2.1.1.133), encoded by MARME_RS06425.
- S-Adenosyl-L-methionine + Precorrin 3B ⇌ S-Adenosyl-homocysteine + 2 H+ + Precorrin 4 in the cytosol. S-Adenosyl-L-methionine:precorrin-3B C17-methyltransferase (EC 2.1.1.131), encoded by MARME_RS06420.
- S-Adenosyl-L-methionine + Cobalt-precorrin 3 ⇌ S-Adenosyl-homocysteine + Cobalt-precorrin 4 in the cytosol. precorrin-3B C17-methyltransferase (EC 2.1.1.131), encoded by MARME_RS06420.
- 2 5-Aminolevulinate → 2 H2O + H+ + Porphobilinogen in the cytosol. 5-aminolevulinate hydro-lyase (adding 5-aminolevulinate and cyclizing; porphobilinogen-forming) (EC 4.2.1.24), encoded by MARME_RS17425.
- H2O + 4 Porphobilinogen → 4 NH3 + Hydroxymethylbilane in the cytosol. porphobilinogen:(4-[2-carboxyethyl]-3-[carboxymethyl]pyrrol-2-yl)methyltransferase (hydrolysing) (EC 2.5.1.61, 4.3.1.8), encoded by MARME_RS14825.
- Hydroxymethylbilane ⇌ H2O + UroporphyrinogenIII in the cytosol. Hydroxymethylbilane hydro-lyase(cyclizing) (EC 4.2.1.75), encoded by MARME_RS14830.
- 4 H+ + UroporphyrinogenIII ⇌ 4 CO2 + CoproporphyrinogenIII in the cytosol. Uroporphyrinogen-III carboxy-lyase (EC 4.1.1.37), encoded by MARME_RS17005.
- 2 S-Adenosyl-L-methionine + CoproporphyrinogenIII ⇌ 2 CO2 + 2 L-Methionine + ProtoporphyrinogenIX + 2 5'-Deoxyadenosine in the cytosol. coproporphyrinogen-III:S-adenosyl-L-methionine oxidoreductase(decarboxylating) (EC 1.3.98.3, 1.3.99.22), encoded by MARME_RS10895.
- O2 + 2 H+ + CoproporphyrinogenIII ⇌ 2 H2O + 2 CO2 + ProtoporphyrinogenIX in the cytosol. Coproporphyrinogen:oxygen oxidoreductase(decarboxylating) (EC 1.3.3.3), encoded by MARME_RS00350.
- 3 O2 + 2 ProtoporphyrinogenIX → 6 H2O + 2 Protoporphyrin in the cytosol. Protoporphyrinogen-IX:oxygen oxidoreductase (EC 1.3.3.4), no gene assigned.
- Protoporphyrin + Fe2+ ⇌ Heme + 2 H+ in the cytosol. protoheme ferro-lyase (protoporphyrin-forming) (EC 4.99.1.1), encoded by MARME_RS10800.
- H2O + Heme + Farnesyldiphosphate ⇌ PPi + H+ + hemeO in the cytosol. protoheme IX farnesyltransferase (EC 2.5.1.-), encoded by MARME_RS00755.
- H+ + L-Threonine phosphate → CO2 + (R)-1-Aminopropan-2-yl phosphate in the cytosol. L-threonine-O-3-phosphate carboxy-lyase (EC 4.1.1.81), encoded by MARME_RS17370.
- ATP + (R)-1-Aminopropan-2-yl phosphate + Adenosylcobyric acid ⇌ ADP + Phosphate + H+ + Adenosyl cobinamide phosphate in the cytosol. adenosylcobyric acid:(R)-1-aminopropan-2-yl phosphate ligase (EC 6.3.1.10), encoded by MARME_RS17375.
- ATP + Adenosyl cobinamide ⇌ ADP + H+ + Adenosyl cobinamide phosphate in the cytosol. Adenosyl cobinamide kinase (EC 2.7.1.156), encoded by MARME_RS17365.
- GTP + Adenosyl cobinamide phosphate ⇌ PPi + H+ + Adenosylcobinamide-GDP in the cytosol. Adenosyl cobinamide phosphate guanyltransferase (EC 2.7.7.62), encoded by MARME_RS17365.
- alpha-Ribazole + Adenosylcobinamide-GDP ⇌ H+ + GMP + Calomide in the cytosol. Adenosylcobalamin 5'-phosphate synthase (EC 2.7.8.26), encoded by MARME_RS15895.
- GTP + Adenosyl cobinamide ⇌ GDP + H+ + Adenosyl cobinamide phosphate in the cytosol. rxn04413 (EC 2.7.1.156), encoded by MARME_RS17365.
- 5-Aminolevulinate ⇌ L-Glutamate1-semialdehyde in the cytosol. (S)-4-Amino-5-oxopentanoate 4,5-aminomutase (EC 5.4.3.8), encoded by MARME_RS16050.
- NADPH + H+ + L-Glutamyl-tRNA-Glu ⇌ NADP + L-Glutamate1-semialdehyde + tRNA-Glu in the cytosol. L-glutamate-semialdehyde: NADP+ oxidoreductase(L-glutamyl-tRNA(Glu)-forming) (EC 1.2.1.70), encoded by MARME_RS14875.
- ATP + L-Glutamate + tRNA-Glu → PPi + AMP + H+ + L-Glutamyl-tRNA-Glu in the cytosol. L-Glutamate:tRNA(Glu) ligase (AMP-forming) (EC 6.1.1.17, 6.1.1.24), encoded by MARME_RS07260.
- 2 H+ + Cobalt-precorrin 8 ⇌ Cobyrinate in the cytosol. precorrin-8X methylmutase (EC 5.4.1.2, 5.4.99.60), encoded by MARME_RS06250.
- FMNH2 + 2 Cob(II)yrinate diamide ⇌ FMN + 3 H+ + 2 Cob(I)yrinate diamide in the cytosol. cob(II)yrinic acid-a,c-diamide:FMN oxidoreductase (EC 1.16.8.1), encoded by MARME_RS15800.
- ATP + H+ + Cob(I)yrinate diamide ⇌ Triphosphate + Adenosyl cobyrinate diamide in the cytosol. ATP:cob(I)yrinic acid-a,c-diamide Cobeta-adenosyltransferase (EC 2.5.1.17), encoded by MARME_RS09740 and MARME_RS15880.
- ATP + H+ + Cobinamide ⇌ Triphosphate + Adenosyl cobinamide in the cytosol. ATP:cobinamide Cobeta-adenosyltransferase (EC 2.5.1.17), encoded by MARME_RS09740 and MARME_RS15880.
- ATP + 1-Aminopropan-2-ol + Adenosylcobyric acid ⇌ ADP + Phosphate + H+ + Adenosyl cobinamide in the cytosol. adenosylcobyric acid:(R)-1-aminopropan-2-ol ligase (ADP-forming) (EC 6.3.1.10), encoded by MARME_RS17375.
- 4 H2O + 4 ATP + 4 L-Glutamine + Adenosyl cobyrinate diamide ⇌ 4 ADP + 4 Phosphate + 4 L-Glutamate + 4 H+ + Adenosylcobyric acid in the cytosol. adenosylcobyric acid synthase (glutamine-hydrolysing) (EC 6.3.5.10), encoded by MARME_RS17380.
- Nicotinate ribonucleotide + Dimethylbenzimidazole ⇌ H+ + Niacin + alpha-Ribazole 5'-phosphate in the cytosol. Nicotinate-nucleotide:dimethylbenzimidazole phospho-D-ribosyltransferase (EC 2.4.2.21), encoded by MARME_RS15900.
- H2O + alpha-Ribazole 5'-phosphate → Phosphate + alpha-Ribazole in the cytosol. alpha-ribazole 5-phosphate phosphatase (EC 3.1.3.73), no gene assigned.
- 2 H+ + Siroheme ⇌ Sirohydrochlorin + Fe2+ in the cytosol. S-Adenosyl-L-methionine:uroporphyrin-III C-methyltransferase (EC 4.99.1.4), encoded by MARME_RS06825.
- Co2+ + Sirohydrochlorin ⇌ 2 H+ + Cobalt-precorrin 2 in the cytosol. sirohydrochlorin cobalt-lyase (EC 4.99.1.3), encoded by MARME_RS06445.
- 3 H+ + Precorrin 8 ⇌ Hydrogenobyrinate in the cytosol. Precorrin 8X 11,12-methylmutase (EC 5.4.1.2, 5.4.99.61), encoded by MARME_RS06250.
- 2 H2O + 4 fe3 → O2 + 4 H+ + 4 Fe2+ in the cytosol. Fe(II):oxygen oxidoreductase (EC 1.16.3.1), no gene assigned.
- NAD + Precorrin 2 → NADH + 2 H+ + Sirohydrochlorin in the cytosol. S-Adenosyl-L-methionine:uroporphyrin-III C-methyltransferase (EC 1.3.1.76), no gene assigned.

Genes: MARME_RS17005, MARME_RS06425, MARME_RS17375, MARME_RS06260, MARME_RS14825, MARME_RS14830, MARME_RS09740, MARME_RS15880, MARME_RS07260, MARME_RS17425, MARME_RS17370, MARME_RS17365, MARME_RS16050, MARME_RS17380, MARME_RS06250, MARME_RS10895, MARME_RS00755, MARME_RS06445, MARME_RS15800, MARME_RS00350, MARME_RS15895, MARME_RS06420, MARME_RS15900, MARME_RS06825, MARME_RS14875, MARME_RS10800